A KEGG organism pathway
Organism: Aeromicrobium erythreum (Prokaryotes > Bacteria > Actinomycetota > Aeromicrobium)
Projected from a reference pathway through KEGG orthologs, so not all of it need apply to this organism.

[Reaction sequence 1]
(1) beta-D-Glucose 6-phosphate => D-Glucono-1,5-lactone 6-phosphate. beta-D-Glucose 6-phosphate + NADP+ <=> D-Glucono-1,5-lactone 6-phosphate + NADPH + H+ (R02736, EC 1.1.1.363, 1.1.1.49). Catalysed by glucose-6-phosphate 1-dehydrogenase: AERYTH_03835, AERYTH_09395, AERYTH_15450. Alternatively: beta-D-Glucose 6-phosphate + NAD+ <=> D-Glucono-1,5-lactone 6-phosphate + NADH + H+ (R10907, EC 1.1.1.363). Catalysed by glucose-6-phosphate 1-dehydrogenase: AERYTH_03835, AERYTH_09395, AERYTH_15450.
(2) D-Glucono-1,5-lactone 6-phosphate => 6-Phospho-D-gluconate. D-Glucono-1,5-lactone 6-phosphate + H2O <=> 6-Phospho-D-gluconate (R02035, EC 3.1.1.31). Catalysed by 6-phosphogluconolactonase: AERYTH_09405.
(3) 6-Phospho-D-gluconate => D-Ribulose 5-phosphate. 6-Phospho-D-gluconate + NADP+ <=> D-Ribulose 5-phosphate + CO2 + NADPH + H+ (R01528, EC 1.1.1.44). Catalysed by 6-phosphogluconate dehydrogenase: AERYTH_00015. Alternatively: 6-Phospho-D-gluconate + NAD+ <=> D-Ribulose 5-phosphate + CO2 + NADH + H+ (R10221, EC 1.1.1.343). Catalysed by 6-phosphogluconate dehydrogenase: AERYTH_00015.
(4) D-Ribulose 5-phosphate <=> D-Xylulose 5-phosphate (R01529, EC 5.1.3.1). Catalysed by ribulose-phosphate 3-epimerase: AERYTH_08375.
(5) From the product of step 3: D-Ribulose 5-phosphate <=> D-Ribose 5-phosphate. D-Ribose 5-phosphate <=> D-Ribulose 5-phosphate (R01056, EC 5.3.1.6). Catalysed by ribose 5-phosphate isomerase B: AERYTH_04450.
(6) D-Ribose 5-phosphate + D-Xylulose 5-phosphate <=> Sedoheptulose 7-phosphate + D-Glyceraldehyde 3-phosphate. Sedoheptulose 7-phosphate + D-Glyceraldehyde 3-phosphate <=> D-Ribose 5-phosphate + D-Xylulose 5-phosphate (R01641, EC 2.2.1.1). Catalysed by transketolase: AERYTH_09380.
(7) Sedoheptulose 7-phosphate + D-Glyceraldehyde 3-phosphate <=> D-Erythrose 4-phosphate + D-Fructose 6-phosphate (R08575, EC 2.2.1.2). Catalysed by transaldolase: AERYTH_09385.
(8) D-Erythrose 4-phosphate + D-Xylulose 5-phosphate <=> D-Fructose 6-phosphate + D-Glyceraldehyde 3-phosphate. D-Fructose 6-phosphate + D-Glyceraldehyde 3-phosphate <=> D-Erythrose 4-phosphate + D-Xylulose 5-phosphate (R01067, EC 2.2.1.1). Catalysed by transketolase: AERYTH_09380.
(9) D-Fructose 6-phosphate <=> alpha-D-Glucose 6-phosphate. alpha-D-Glucose 6-phosphate <=> D-Fructose 6-phosphate (R13199, EC 5.3.1.9). Catalysed by glucose-6-phosphate isomerase: AERYTH_09390.
(10) alpha-D-Glucose 6-phosphate <=> beta-D-Glucose 6-phosphate (R02739, EC 5.3.1.9). Catalysed by glucose-6-phosphate isomerase: AERYTH_09390.

[Reaction sequence 2]
(1) alpha-D-Glucose => alpha-D-Glucose 6-phosphate. ATP + alpha-D-Glucose <=> ADP + alpha-D-Glucose 6-phosphate (R01786, EC 2.7.1.2). Catalysed by glucokinase: AERYTH_10660, AERYTH_10665.
(2) alpha-D-Glucose 6-phosphate <=> D-Fructose 6-phosphate. Reaction R13199 (AERYTH_09390), as in step 9 of reaction sequence 1.
(3) D-Fructose 6-phosphate => D-Fructose 1,6-bisphosphate. ATP + D-Fructose 6-phosphate <=> ADP + D-Fructose 1,6-bisphosphate (R00756, EC 2.7.1.11). Catalysed by 6-phosphofructokinase 1: AERYTH_00285.
(4) D-Fructose 1,6-bisphosphate <=> Glycerone phosphate + D-Glyceraldehyde 3-phosphate (R01068, EC 4.1.2.13). Catalysed by fructose-bisphosphate aldolase, class II: AERYTH_13720.
(5) Glycerone phosphate <=> D-Glyceraldehyde 3-phosphate. D-Glyceraldehyde 3-phosphate <=> Glycerone phosphate (R01015, EC 5.3.1.1). Catalysed by triosephosphate isomerase (TIM): AERYTH_09420.
(6) D-Glyceraldehyde 3-phosphate <=> 3-Phospho-D-glyceroyl phosphate. D-Glyceraldehyde 3-phosphate + Orthophosphate + NAD+ <=> 3-Phospho-D-glyceroyl phosphate + NADH + H+ (R01061, EC 1.2.1.12). Catalysed by glyceraldehyde 3-phosphate dehydrogenase (phosphorylating): AERYTH_09430.
(7) 3-Phospho-D-glyceroyl phosphate <=> 3-Phospho-D-glycerate. ATP + 3-Phospho-D-glycerate <=> ADP + 3-Phospho-D-glyceroyl phosphate (R01512, EC 2.7.2.3). Catalysed by phosphoglycerate kinase: pgk (AERYTH_09425).
(8) 3-Phospho-D-glycerate <=> 2-Phospho-D-glycerate. 2-Phospho-D-glycerate <=> 3-Phospho-D-glycerate (R01518, EC 5.4.2.11). Catalysed by 2,3-bisphosphoglycerate-dependent phosphoglycerate mutase: AERYTH_01755.
(9) 2-Phospho-D-glycerate <=> Phosphoenolpyruvate. 2-Phospho-D-glycerate <=> Phosphoenolpyruvate + H2O (R00658, EC 4.2.1.11). Catalysed by enolase 1/2/3: eno (AERYTH_13175).
(10) Phosphoenolpyruvate => Pyruvate. ATP + Pyruvate <=> ADP + Phosphoenolpyruvate (R00200, EC 2.7.1.40). Catalysed by pyruvate kinase: AERYTH_10320.

[Reaction sequence 3]
(1) Acetyl-CoA + Oxaloacetate <=> Citrate. Citrate + CoA <=> Acetyl-CoA + H2O + Oxaloacetate (R00351, EC 2.3.3.1). Catalysed by citrate synthase: AERYTH_12580, AERYTH_13455.
(2) Citrate => Isocitrate. Citrate <=> cis-Aconitate + H2O (R01325, EC 4.2.1.3). Catalysed by aconitate hydratase: acnA (AERYTH_08350). Then: Isocitrate <=> cis-Aconitate + H2O (R01900, EC 4.2.1.3). Catalysed by aconitate hydratase: acnA. Alternatively: Citrate <=> Isocitrate (R01324, EC 4.2.1.3). Catalysed by aconitate hydratase: acnA.
(3) Isocitrate => 2-Oxoglutarate. Isocitrate + NADP+ <=> Oxalosuccinate + NADPH + H+ (R01899, EC 1.1.1.42). Catalysed by isocitrate dehydrogenase: AERYTH_03940. Then: Oxalosuccinate <=> 2-Oxoglutarate + CO2 (R00268, EC 1.1.1.42). Catalysed by isocitrate dehydrogenase: AERYTH_03940. Alternatively: Isocitrate + NADP+ <=> 2-Oxoglutarate + CO2 + NADPH + H+ (R00267, EC 1.1.1.42). Catalysed by isocitrate dehydrogenase: AERYTH_03940.
(4) 2-Oxoglutarate + Enzyme N6-(lipoyl)lysine => [Dihydrolipoyllysine-residue succinyltransferase] S-succinyldihydrolipoyllysine. 2-Oxoglutarate + Thiamin diphosphate <=> 3-Carboxy-1-hydroxypropyl-ThPP + CO2 (R00621, EC 1.2.4.2). Catalysed by multifunctional 2-oxoglutarate metabolism enzyme: kgd (AERYTH_06540). Then: 3-Carboxy-1-hydroxypropyl-ThPP + Enzyme N6-(lipoyl)lysine <=> [Dihydrolipoyllysine-residue succinyltransferase] S-succinyldihydrolipoyllysine + Thiamin diphosphate (R03316, EC 1.2.4.2). Catalysed by multifunctional 2-oxoglutarate metabolism enzyme: kgd. Alternatively: 2-Oxoglutarate + Enzyme N6-(lipoyl)lysine <=> [Dihydrolipoyllysine-residue succinyltransferase] S-succinyldihydrolipoyllysine + CO2 (R01700, EC 1.2.4.2). Catalysed by multifunctional 2-oxoglutarate metabolism enzyme: kgd.
(5) [Dihydrolipoyllysine-residue succinyltransferase] S-succinyldihydrolipoyllysine => Succinyl-CoA + Enzyme N6-(dihydrolipoyl)lysine. Succinyl-CoA + Enzyme N6-(dihydrolipoyl)lysine <=> CoA + [Dihydrolipoyllysine-residue succinyltransferase] S-succinyldihydrolipoyllysine (R02570, EC 2.3.1.61). Catalysed by multifunctional 2-oxoglutarate metabolism enzyme: kgd.
(6) Enzyme N6-(dihydrolipoyl)lysine => Enzyme N6-(lipoyl)lysine. Enzyme N6-(dihydrolipoyl)lysine + NAD+ <=> Enzyme N6-(lipoyl)lysine + NADH + H+ (R07618, EC 1.8.1.4). Catalysed by dihydrolipoyl dehydrogenase: AERYTH_10830.
(7) Succinyl-CoA <=> Succinate. ATP + Succinate + CoA <=> ADP + Orthophosphate + Succinyl-CoA (R00405, EC 6.2.1.5). Catalysed by succinyl-CoA synthetase alpha subunit: AERYTH_03875; succinyl-CoA synthetase beta subunit: AERYTH_03870.
(8) Succinate <=> Fumarate. Quinone + Succinate <=> Hydroquinone + Fumarate (R02164, EC 1.3.5.1). Catalysed by succinate dehydrogenase flavoprotein subunit: sdhA (AERYTH_04040); succinate dehydrogenase iron-sulfur subunit: AERYTH_04045; succinate dehydrogenase cytochrome b subunit: AERYTH_04035.
(9) Fumarate <=> (S)-Malate. (S)-Malate <=> Fumarate + H2O (R01082, EC 4.2.1.2). Catalysed by fumarate hydratase, class I: AERYTH_12810; fumarate hydratase, class II: aspA (AERYTH_12815).
(10) (S)-Malate => Oxaloacetate. (S)-Malate + NAD+ <=> Oxaloacetate + NADH + H+ (R00342, EC 1.1.1.37). Catalysed by malate dehydrogenase: AERYTH_03930. Alternatively: (S)-Malate + Quinone <=> Oxaloacetate + Hydroquinone (R00361, EC 1.1.5.4). Catalysed by malate dehydrogenase (quinone): AERYTH_04950.

[Reaction sequence 4 (genes listed for only part of it)]
(1) Acetyl-CoA + Oxaloacetate <=> Citrate. Reaction R00351 (AERYTH_12580, AERYTH_13455), as in step 1 of reaction sequence 3.
(2) Citrate => cis-Aconitate. Reaction R01325 (acnA), as in step 2 of reaction sequence 3.
(3) cis-Aconitate => Isocitrate. Reaction R01900 (acnA), as in step 2 of reaction sequence 3.
(4) Isocitrate => Glyoxylate. Isocitrate <=> Succinate + Glyoxylate (R00479, EC 4.1.3.1). Catalysed by isocitrate/methylisocitrate lyase: AERYTH_12495.
(5) Acetyl-CoA + Glyoxylate => (S)-Malate. (S)-Malate + CoA <=> Acetyl-CoA + H2O + Glyoxylate (R00472, EC 2.3.3.9). Catalysed by malate synthase: AERYTH_12490. Alternatively: L-Malyl-CoA <=> Acetyl-CoA + Glyoxylate (R00473, EC 4.1.3.24). Catalysed by malyl-CoA/(S)-citramalyl-CoA lyase: AERYTH_05645. Then: L-Malyl-CoA + H2O <=> (S)-Malate + CoA (R10612). No gene is listed for this reaction.
(6) (S)-Malate <=> Oxaloacetate. Reaction R00342 (AERYTH_03930), as in step 10 of reaction sequence 3.

[Reaction sequence 5]
(1) Glycine + Lipoylprotein <=> [Protein]-S8-aminomethyldihydrolipoyllysine + CO2 (R03425, EC 1.4.4.2). Catalysed by glycine cleavage system P protein (glycine dehydrogenase): AERYTH_08640.
(2) [Protein]-S8-aminomethyldihydrolipoyllysine + Tetrahydrofolate <=> Dihydrolipoylprotein + 5,10-Methylenetetrahydrofolate + Ammonia (R04125, EC 2.1.2.10). Catalysed by glycine cleavage system T protein (aminomethyltransferase): AERYTH_10805.
(3) Dihydrolipoylprotein => Lipoylprotein. Dihydrolipoylprotein + NAD+ <=> Lipoylprotein + NADH + H+ (R03815, EC 1.8.1.4). Catalysed by dihydrolipoyl dehydrogenase: AERYTH_10830.
(4) From the substrate of step 2: Glycine + Tetrahydrofolate => Ammonia + 5,10-Methylenetetrahydrofolate. Glycine + Tetrahydrofolate + NAD+ <=> 5,10-Methylenetetrahydrofolate + Ammonia + CO2 + NADH + H+ (R01221, EC 1.4.1.27). Catalysed by glycine cleavage system P protein (glycine dehydrogenase): AERYTH_08640; dihydrolipoyl dehydrogenase: AERYTH_10830; glycine cleavage system T protein (aminomethyltransferase): AERYTH_10805; glycine cleavage system H protein: AERYTH_08615.

[Reaction sequence 6]
(1) 3-Phospho-D-glycerate => 3-Phosphonooxypyruvate. 3-Phospho-D-glycerate + NAD+ <=> 3-Phosphonooxypyruvate + NADH + H+ (R01513, EC 1.1.1.95). Catalysed by D-3-phosphoglycerate dehydrogenase / 2-oxoglutarate reductase: AERYTH_16855.
(2) 3-Phosphonooxypyruvate => O-Phospho-L-serine. O-Phospho-L-serine + 2-Oxoglutarate <=> 3-Phosphonooxypyruvate + L-Glutamate (R04173, EC 2.6.1.52). Catalysed by phosphoserine aminotransferase: AERYTH_13220.
(3) O-Phospho-L-serine => L-Serine. O-Phospho-L-serine + H2O <=> L-Serine + Orthophosphate (R00582, EC 3.1.3.3). Catalysed by phosphoserine phosphatase: AERYTH_09255.

[Reaction sequence 7]
(1) Propanoyl-CoA => (S)-Methylmalonyl-CoA. ATP + Propanoyl-CoA + HCO3- <=> ADP + Orthophosphate + (S)-Methylmalonyl-CoA (R01859, EC 6.4.1.3). Catalysed by acetyl-CoA/propionyl-CoA/long-chain acyl-CoA carboxylase, biotin carboxylase, biotin carboxyl carrier protein: AERYTH_04890, AERYTH_16295; propionyl-CoA/long-chain acyl-CoA carboxylase carboxyl transferase subunit: AERYTH_04920; acyl-CoA carboxylase epsilon subunit: AERYTH_04915.
(2) (S)-Methylmalonyl-CoA => (R)-Methylmalonyl-CoA. (R)-Methylmalonyl-CoA <=> (S)-Methylmalonyl-CoA (R02765, EC 5.1.99.1). Catalysed by methylmalonyl-CoA/ethylmalonyl-CoA epimerase: AERYTH_06805.
(3) (R)-Methylmalonyl-CoA <=> Succinyl-CoA (R00833, EC 5.4.99.2). Catalysed by methylmalonyl-CoA mutase: AERYTH_13210, AERYTH_13215.

[Reaction sequence 8 (genes listed for only part of it)]
(1) CO2 + D-Ribulose 1,5-bisphosphate => 3-Phospho-D-glycerate. Reaction R00024. No gene is listed for this step.
(2) 3-Phospho-D-glycerate <=> 3-Phospho-D-glyceroyl phosphate. Reaction R01512 (pgk), as in step 7 of reaction sequence 2.
(3) 3-Phospho-D-glyceroyl phosphate <=> D-Glyceraldehyde 3-phosphate. Reaction R01061 (AERYTH_09430), as in step 6 of reaction sequence 2.
(4) D-Glyceraldehyde 3-phosphate <=> Glycerone phosphate. Reaction R01015 (AERYTH_09420), as in step 5 of reaction sequence 2.
(5) D-Glyceraldehyde 3-phosphate + Glycerone phosphate <=> D-Fructose 1,6-bisphosphate. Reaction R01068 (AERYTH_13720), as in step 4 of reaction sequence 2.
(6) D-Fructose 1,6-bisphosphate => D-Fructose 6-phosphate. D-Fructose 1,6-bisphosphate + H2O <=> D-Fructose 6-phosphate + Orthophosphate (R00762, EC 3.1.3.11). Catalysed by fructose-1,6-bisphosphatase II: AERYTH_12780.
(7) D-Fructose 6-phosphate + D-Glyceraldehyde 3-phosphate <=> D-Erythrose 4-phosphate + D-Xylulose 5-phosphate. Reaction R01067 (AERYTH_09380), as in step 8 of reaction sequence 1.
(8) D-Erythrose 4-phosphate + Glycerone phosphate => Sedoheptulose 1,7-bisphosphate. Sedoheptulose 1,7-bisphosphate <=> Glycerone phosphate + D-Erythrose 4-phosphate (R01829, EC 4.1.2.13). Catalysed by fructose-bisphosphate aldolase, class II: AERYTH_13720.
(9) From the product of step 7: D-Erythrose 4-phosphate + D-Fructose 6-phosphate <=> Sedoheptulose 7-phosphate + D-Glyceraldehyde 3-phosphate. Reaction R08575 (AERYTH_09385), as in step 7 of reaction sequence 1.
(10) From the product of step 8: Sedoheptulose 1,7-bisphosphate => Sedoheptulose 7-phosphate. Reaction R01845. No gene is listed for this step.
(11) Sedoheptulose 7-phosphate + D-Glyceraldehyde 3-phosphate <=> D-Ribose 5-phosphate + D-Xylulose 5-phosphate. Reaction R01641 (AERYTH_09380), as in step 6 of reaction sequence 1.
(12) D-Ribose 5-phosphate <=> D-Ribulose 5-phosphate. Reaction R01056 (AERYTH_04450), as in step 5 of reaction sequence 1.
(13) From the product of step 11: D-Xylulose 5-phosphate <=> D-Ribulose 5-phosphate. Reaction R01529 (AERYTH_08375), as in step 4 of reaction sequence 1.
(14) D-Ribulose 5-phosphate => D-Ribulose 1,5-bisphosphate. Reaction R01523. No gene is listed for this step.

[Reaction sequence 9 (genes listed for only part of it)]
(1) Acetyl-CoA <=> Acetoacetyl-CoA. 2 Acetyl-CoA <=> CoA + Acetoacetyl-CoA (R00238, EC 2.3.1.9). Catalysed by acetyl-CoA C-acetyltransferase: AERYTH_02005, AERYTH_04320, AERYTH_06820, AERYTH_09525, AERYTH_16695.
(2) Acetoacetyl-CoA <=> (R)-3-Hydroxybutanoyl-CoA. Reaction R01977. No gene is listed for this step.
(3) (R)-3-Hydroxybutanoyl-CoA <=> Crotonoyl-CoA. Reaction R03027. No gene is listed for this step.
(4) Crotonoyl-CoA => (2S)-Ethylmalonyl-CoA. Reaction R09291. No gene is listed for this step.
(5) (2S)-Ethylmalonyl-CoA <=> (2R)-Ethylmalonyl-CoA (R09979, EC 5.1.99.1). Catalysed by methylmalonyl-CoA/ethylmalonyl-CoA epimerase: AERYTH_06805.
(6) (2R)-Ethylmalonyl-CoA <=> (2S)-Methylsuccinyl-CoA (R09292, EC 5.4.99.63). Catalysed by ethylmalonyl-CoA mutase: AERYTH_06740.
(7) (2S)-Methylsuccinyl-CoA => 2-Methylfumaryl-CoA. Reaction R09293. No gene is listed for this step.
(8) 2-Methylfumaryl-CoA <=> L-erythro-3-Methylmalyl-CoA. L-erythro-3-Methylmalyl-CoA <=> 2-Methylfumaryl-CoA + H2O (R05076, EC 4.2.1.148). Catalysed by 2-methylfumaryl-CoA hydratase: AERYTH_05815.
(9) L-erythro-3-Methylmalyl-CoA <=> Propanoyl-CoA + Glyoxylate. Propanoyl-CoA + Glyoxylate <=> L-erythro-3-Methylmalyl-CoA (R00934, EC 4.1.3.24). Catalysed by malyl-CoA/(S)-citramalyl-CoA lyase: AERYTH_05645.
(10) Glyoxylate <=> L-Malyl-CoA. Reaction R00473 (AERYTH_05645), as in step 5 of reaction sequence 4.
(11) L-Malyl-CoA => (S)-Malate. Reaction R10612. No gene is listed for this step.
(12) From the product of step 9: Propanoyl-CoA => (S)-Methylmalonyl-CoA. Reaction R01859 (AERYTH_04890, AERYTH_16295, AERYTH_04920, AERYTH_04915), as in step 1 of reaction sequence 7.
(13) (S)-Methylmalonyl-CoA => (R)-Methylmalonyl-CoA. Reaction R02765 (AERYTH_06805), as in step 2 of reaction sequence 7.
(14) (R)-Methylmalonyl-CoA => Succinyl-CoA. Reaction R00833 (AERYTH_13210, AERYTH_13215), as in step 3 of reaction sequence 7.

[Reaction sequence 10 (genes listed for only part of it)]
(1) Glycine => L-Serine. 5,10-Methylenetetrahydrofolate + Glycine + H2O <=> Tetrahydrofolate + L-Serine (R00945, EC 2.1.2.1). Catalysed by glycine hydroxymethyltransferase: AERYTH_00220.
(2) L-Serine => Hydroxypyruvate. Reaction R00588. No gene is listed for this step.
(3) Hydroxypyruvate => D-Glycerate. Reaction R01388. No gene is listed for this step.
(4) D-Glycerate => 2-Phospho-D-glycerate. Reaction R08572. No gene is listed for this step.
(5) 2-Phospho-D-glycerate <=> Phosphoenolpyruvate. Reaction R00658 (eno), as in step 9 of reaction sequence 2.
(6) Phosphoenolpyruvate => Oxaloacetate. Orthophosphate + Oxaloacetate <=> H2O + Phosphoenolpyruvate + CO2 (R00345, EC 4.1.1.31). Catalysed by phosphoenolpyruvate carboxylase: AERYTH_15565.
(7) Oxaloacetate <=> (S)-Malate. Reaction R00342 (AERYTH_03930), as in step 10 of reaction sequence 3.
(8) (S)-Malate => L-Malyl-CoA. Reaction R01256. No gene is listed for this step.
(9) L-Malyl-CoA <=> Glyoxylate. Reaction R00473 (AERYTH_05645), as in step 5 of reaction sequence 4.
(10) Glyoxylate => Glycine. Reaction R00588. No gene is listed for this step.

[Further reactions]
- Acetyl-CoA => Malonyl-CoA. ATP + Acetyl-CoA + HCO3- <=> ADP + Orthophosphate + Malonyl-CoA (R00742, EC 6.4.1.2). Catalysed by acetyl-CoA carboxylase biotin carboxyl carrier protein: AERYTH_04365; acetyl-CoA/propionyl-CoA/long-chain acyl-CoA carboxylase, biotin carboxylase, biotin carboxyl carrier protein: AERYTH_04890, AERYTH_16295.
- 3-Hydroxypropionyl-CoA => Propenoyl-CoA. 3-Hydroxypropionyl-CoA <=> Propenoyl-CoA + H2O (R03045, EC 4.2.1.17). Catalysed by 3-hydroxyacyl-CoA dehydrogenase / enoyl-CoA hydratase / 3-hydroxybutyryl-CoA epimerase: AERYTH_16690.
- (3S)-Citramalyl-CoA <=> Acetyl-CoA + Pyruvate (R00237, EC 4.1.3.25). Catalysed by malyl-CoA/(S)-citramalyl-CoA lyase: AERYTH_05645.
- Crotonoyl-CoA <=> (S)-3-Hydroxybutanoyl-CoA. (S)-3-Hydroxybutanoyl-CoA <=> Crotonoyl-CoA + H2O (R03026, EC 4.2.1.17). Catalysed by 3-hydroxyacyl-CoA dehydrogenase / enoyl-CoA hydratase / 3-hydroxybutyryl-CoA epimerase: AERYTH_16690.
- (S)-3-Hydroxybutanoyl-CoA <=> Acetoacetyl-CoA. (S)-3-Hydroxybutanoyl-CoA + NAD+ <=> Acetoacetyl-CoA + NADH + H+ (R01975, EC 1.1.1.35). Catalysed by 3-hydroxyacyl-CoA dehydrogenase / enoyl-CoA hydratase / 3-hydroxybutyryl-CoA epimerase: AERYTH_16690.
- Hydrogen peroxide => Oxygen. 2 Hydrogen peroxide <=> Oxygen + 2 H2O (R00009, EC 1.11.1.6). Catalysed by catalase: AERYTH_03935.
- (S)-Malate <=> Pyruvate. (S)-Malate + NAD+ <=> Pyruvate + CO2 + NADH + H+ (R00214, EC 1.1.1.38). Catalysed by malate dehydrogenase (oxaloacetate-decarboxylating): AERYTH_03515, AERYTH_06515.
- Acetate => Acetyl-CoA. ATP + Acetate + CoA <=> AMP + Diphosphate + Acetyl-CoA (R00235, EC 6.2.1.1). Catalysed by acetyl-CoA synthetase: AERYTH_14140, AERYTH_14560.
- 10-Formyltetrahydrofolate => 5,10-Methenyltetrahydrofolate. 5,10-Methenyltetrahydrofolate + H2O <=> 10-Formyltetrahydrofolate + H+ (R01655, EC 3.5.4.9). Catalysed by methylenetetrahydrofolate dehydrogenase (NADP+) / methenyltetrahydrofolate cyclohydrolase: AERYTH_03915.
- 5,10-Methenyltetrahydrofolate => 5,10-Methylenetetrahydrofolate. 5,10-Methylenetetrahydrofolate + NADP+ <=> 5,10-Methenyltetrahydrofolate + NADPH (R01220, EC 1.5.1.5). Catalysed by methylenetetrahydrofolate dehydrogenase (NADP+) / methenyltetrahydrofolate cyclohydrolase: AERYTH_03915.
- 5,10-Methylenetetrahydrofolate => 5-Methyltetrahydrofolate. 5-Methyltetrahydrofolate + NAD+ <=> 5,10-Methylenetetrahydrofolate + NADH + H+ (R07168, EC 1.5.1.54). Catalysed by methylenetetrahydrofolate reductase (NADH): AERYTH_10620.
- Propanoyl-CoA => Propenoyl-CoA. Propanoyl-CoA + Oxygen <=> Propenoyl-CoA + Hydrogen peroxide (R12356, EC 1.3.3.6). Catalysed by acyl-CoA oxidase: AERYTH_01300.
- 3-Oxopropanoate => Acetyl-CoA. 3-Oxopropanoate + CoA + NAD+ <=> Acetyl-CoA + CO2 + NADH + H+ (R00705, EC 1.2.1.18, 1.2.1.27). Catalysed by malonate-semialdehyde dehydrogenase (acetylating) / methylmalonate-semialdehyde dehydrogenase: AERYTH_12190.
- 3-Oxopropanoate => Acetyl-CoA. 3-Oxopropanoate + CoA + NADP+ <=> Acetyl-CoA + CO2 + NADPH + H+ (R00706, EC 1.2.1.18). Catalysed by malonate-semialdehyde dehydrogenase (acetylating) / methylmalonate-semialdehyde dehydrogenase: AERYTH_12190.
- O-Acetyl-L-serine + Hydrogen sulfide => L-Cysteine. O-Acetyl-L-serine + Hydrogen sulfide <=> L-Cysteine + Acetate (R00897, EC 2.5.1.47). Catalysed by cysteine synthase: AERYTH_03195.
- D-Ribose 5-phosphate <=> 5-Phospho-alpha-D-ribose 1-diphosphate. ATP + D-Ribose 5-phosphate <=> AMP + 5-Phospho-alpha-D-ribose 1-diphosphate (R01049, EC 2.7.6.1). Catalysed by ribose-phosphate pyrophosphokinase: AERYTH_04785, AERYTH_05545.
- 2-Oxoglutarate <=> L-Glutamate. L-Glutamate + NADP+ + H2O <=> 2-Oxoglutarate + Ammonia + NADPH + H+ (R00248, EC 1.4.1.3). Catalysed by glutamate dehydrogenase (NAD(P)+): AERYTH_03425.
- (Z)-But-2-ene-1,2,3-tricarboxylate <=> (2S,3R)-3-Hydroxybutane-1,2,3-tricarboxylate. (2S,3R)-3-Hydroxybutane-1,2,3-tricarboxylate <=> (Z)-But-2-ene-1,2,3-tricarboxylate + H2O (R04425, EC 4.2.1.99). Catalysed by aconitate hydratase A / 2-methylisocitrate dehydratase: acnA.
- Pyruvate => Acetyl-CoA. Pyruvate + CoA + NAD+ <=> Acetyl-CoA + CO2 + NADH + H+ (R00209, EC 1.2.1.104). Catalysed by pyruvate dehydrogenase E1 component: AERYTH_11165, AERYTH_13015; dihydrolipoyl dehydrogenase: AERYTH_10830; pyruvate dehydrogenase E2 component (dihydrolipoyllysine-residue acetyltransferase): AERYTH_10835.
- Butanoyl-CoA => Crotonoyl-CoA. Butanoyl-CoA + FAD <=> FADH2 + Crotonoyl-CoA (R01175, EC 1.3.3.6). Catalysed by acyl-CoA oxidase: AERYTH_01300.
- Crotonoyl-CoA => Butanoyl-CoA. Butanoyl-CoA + NADP+ <=> Crotonoyl-CoA + NADPH + H+ (R09738, EC 1.3.1.86). Catalysed by crotonyl-CoA reductase: AERYTH_06800.
- (S)-3-Hydroxybutanoyl-CoA <=> Acetoacetyl-CoA. (S)-3-Hydroxybutanoyl-CoA + NADP+ <=> Acetoacetyl-CoA + NADPH + H+ (R01976, EC 1.1.1.157). Catalysed by 3-hydroxybutyryl-CoA dehydrogenase: AERYTH_01170, AERYTH_06780.
- 2-Oxoglutarate => Succinyl-CoA. 2-Oxoglutarate + CoA + NAD+ <=> Succinyl-CoA + CO2 + NADH + H+ (R08549, EC 1.2.1.105). Catalysed by dihydrolipoyl dehydrogenase: AERYTH_10830; multifunctional 2-oxoglutarate metabolism enzyme: kgd.
- alpha-D-Glucose 6-phosphate <=> beta-D-Fructose 6-phosphate (R02740, EC 5.3.1.9). Catalysed by glucose-6-phosphate isomerase: AERYTH_09390.
- L-Serine => Ammonia + Pyruvate. L-Serine <=> Pyruvate + Ammonia (R00220, EC 4.3.1.19). Catalysed by threonine dehydratase: AERYTH_02880, AERYTH_12895.
- D-Gluconic acid => 6-Phospho-D-gluconate. ATP + D-Gluconic acid <=> ADP + 6-Phospho-D-gluconate (R01737, EC 2.7.1.12). Catalysed by gluconokinase: AERYTH_08065.

This pathway is Carbon metabolism - Aeromicrobium erythreum.
KEGG pathway aer01200
Class: Pathway map

[Modules complete in this genome]
- Serine biosynthesis, glycerate-3P => serine (M00020)
- Citrate cycle, first carbon oxidation, oxaloacetate => 2-oxoglutarate (M00010)
- Citrate cycle, second carbon oxidation, 2-oxoglutarate => oxaloacetate (M00011)
- Glyoxylate cycle (M00012)
- Glycolysis, core module involving three-carbon compounds (M00002)
- Pentose phosphate pathway (Pentose phosphate cycle) (M00004)
- PRPP biosynthesis, ribose-5P => PRPP (M00005)
- Pentose phosphate pathway, oxidative phase, glucose-6P => ribulose-5P (M00006)
- Glycolysis (Embden-Meyerhof pathway), glucose => pyruvate (M00001)
- Pentose phosphate pathway, non-oxidative phase, fructose-6P => ribose-5P (M00007)
- Citrate cycle (TCA cycle, Krebs cycle) (M00009)
- Propanoyl-CoA metabolism, propanoyl-CoA => succinyl-CoA (M00741)
- Glycine cleavage system (M00621)
- CAM (Crassulacean acid metabolism), dark (M00168)
- Pyruvate oxidation, pyruvate => acetyl-CoA (M00307)
